# Cardiolipin Biosynthesis CL(14:0/21:0/22:0/22:0) (SMP0202441, PW204134)

Organism: Homo sapiens
Category: Metabolic

## Description
Cardiolipin (CL) is an important component of the inner mitochondrial membrane where it constitutes about 20% of the total lipid composition. It is essential for the optimal function of numerous enzymes that are involved in mitochondrial energy metabolism (Wikipedia). Cardiolipin biosynthesis occurs mainly in the mitochondria, but there also exists an alternative synthesis route for CDP-diacylglycerol that takes place in the endoplasmic reticulum. This second route may supplement this pathway. All membrane-localized enzymes are coloured dark green in the image. First, dihydroxyacetone phosphate (or glycerone phosphate) from glycolysis is used by the cytosolic enzyme glycerol-3-phosphate dehydrogenase [NAD(+)] to synthesize sn-glycerol 3-phosphate. Second, the mitochondrial outer membrane enzyme glycerol-3-phosphate acyltransferase esterifies an acyl-group to the sn-1 position of sn-glycerol 3-phosphate to form 1-acyl-sn-glycerol 3-phosphate (lysophosphatidic acid or LPA). Third, the enzyme 1-acyl-sn-glycerol-3-phosphate acyltransferase converts LPA into phosphatidic acid (PA or 1,2-diacyl-sn-glycerol 3-phosphate) by esterifying an acyl-group to the sn-2 position of the glycerol backbone. PA is then transferred to the inner mitochondrial membrane to continue cardiolipin synthesis. Fourth, magnesium-dependent phosphatidate cytidylyltransferase catalyzes the conversion of PA into CDP-diacylglycerol. Fifth, CDP-diacylglycerol--glycerol-3-phosphate 3-phosphatidyltransferase synthesizes phosphatidylglycerophosphate (PGP). Sixth, phosphatidylglycerophosphatase and protein-tyrosine phosphatase dephosphorylates PGP to form phosphatidylglycerol (PG). Last, cardiolipin synthase catalyzes the synthesis of cardiolipin by transferring a phosphatidyl group from a second CDP-diacylglycerol to PG. It requires a divalent metal cation cofactor.

## Proteins
Glycerol-3-phosphate dehydrogenase [NAD(+)], cytoplasmic (GPD1, P21695)

## Metabolites
Dihydroxyacetone phosphate; Glycerol 3-phosphate; LysoPA(14:0/0:0); NAD; NADH; Tetradecanoyl-CoA 

## Reactions among these elements
1. Dihydroxyacetone phosphate + NADH => Glycerol 3-phosphate + NAD; catalysed by Glycerol-3-phosphate dehydrogenase [NAD(+)], cytoplasmic (GPD1)
2. Tetradecanoyl-CoA  + Glycerol 3-phosphate => Coenzyme A + LysoPA(14:0/0:0); catalysed by Glycerol-3-phosphate acyltransferase (GPAM), glycerol-3-phosphate acyltransferase

## References
PMID 16678169, PMID 21173190, PMID 22409430, PMID 16460752, PMID 24549054, PMID 7772607, PMID 14702039, PMID 17974005